AGORA2 Bacteroides thetaiotaomicron dnLKV9: Aminosugar metabolism
Organism: Bacteroides thetaiotaomicron dnLKV9
21 reactions and 57 genes.

1. N-acetylgalactosamine kinase (6-phosphate) (ACGALK3), EC 2.7.1.157
   N-acetyl-D-galactosamine + ATP -> N-Acetyl-D-galactosamine 6-phosphate + ADP + H+  (cytosol)

2. N-acetylgalactosamine-6-phosphate amidohydrolase (AGDC2), EC 3.5.1.25
   N-Acetyl-D-galactosamine 6-phosphate + H2O -> Acetate + D-galactosamine-6-phosphate  (cytosol)

3. Galactosamine-6-phosphate deaminase (GALAM6PDA)
   D-galactosamine-6-phosphate + H2O -> Ammonium + D-Tagatose 6-phosphate  (cytosol)

4. Hexosaminidase (AHEXASE3), EC 3.2.1.52
   N,N-diacetylchitobiose + H2O <-> 2 N-acetyl-D-glucosamine  (cytosol)
   Genes: C799_RS04490 or C799_RS00575 or WP_032813531.1 or C799_RS15790 or C799_RS06825 or C799_RS19695 or C799_RS12255 or WP_008764505.1 or C799_RS01735 or C799_RS21745 or C799_RS06350 or C799_RS16710 or C799_RS21775 or C799_RS15785 or C799_RS11985

5. N-Acetylglucosamine 2-Epimerase (ACGAM2E), EC 5.1.3.8
   N-acetyl-D-glucosamine <-> N-acetyl-D-mannosamine  (cytosol)
   Genes: WP_016269727.1 or C799_RS15615 or WP_016267838.1 or C799_RS01715

6. UDP-N-acetyl-D-glucosamine 2-epimerase (Hydrolysis) (UAG2EMA), EC 3.2.1.183, 5.1.3.14, 5.1.3.7
   H2O + UDP-N-acetyl-alpha-D-glucosamine(2-) <-> N-acetyl-D-mannosamine + H+ + UDP  (cytosol)
   Genes: C799_RS16160 or WP_016269025.1 or wecB or C799_RS19195 or C799_RS07305 or WP_016267351.1

7. N-Acetyl-D-glucosamine amidohydrolase (ACGAMH)
   N-acetyl-D-glucosamine + H2O -> Acetate + D-Glucosamine  (cytosol)
   Genes: C799_RS10950

8. Hexokinase (D-Glucosamine:ATP) (HEX10), EC 2.7.1.1, 2.7.1.8
   ATP + D-Glucosamine -> ADP + D-Glucosamine 6-phosphate + H+  (cytosol)

9. Glucosamine-6-Phosphate Deaminase (G6PDA), EC 3.5.99.6
   D-Glucosamine 6-phosphate + H2O -> D-Fructose 6-phosphate + Ammonium  (cytosol)
   Genes: FE838_RS14740 or FE838_RS07420 or nagB or C799_RS01785 or C799_RS14795 or C799_RS03225

10. Glutamine-Fructose-6-Phosphate Transaminase (GF6PTA), EC 2.6.1.16
   D-Fructose 6-phosphate + L-glutamine -> D-Glucosamine 6-phosphate + L-glutamate  (cytosol)
   Genes: 1235785.3.728.peg

11. N-Acetylglucosamine Kinase (ACGAMK), EC 2.7.1.59
   N-acetyl-D-glucosamine + ATP -> N-acetyl-D-glucosamine 6-phosphate(2-) + ADP + H+  (cytosol)

12. N-Acetylglucosamine-6-Phosphate Deacetylase (AGDC), EC 3.5.1.25
   N-acetyl-D-glucosamine 6-phosphate(2-) + H2O -> Acetate + D-Glucosamine 6-phosphate  (cytosol)
   Genes: WP_008767108.1 or C799_RS18780 or C799_RS18785 or nagA or WP_016267407.1 or C799_RS01780

13. CDPglucose 4,6-hydro-lyase (CDPGHL), EC 4.2.1.45
   CDPglucose -> CDP-4-dehydro-6-deoxy-D-glucose + H2O  (cytosol)
   Genes: WP_016268830.1 or C799_RS08725

14. UDPglucosamine 4-epimerase (G4E)
   UDP-glucosamine <-> UDP-galactosamine  (cytosol)
   Genes: C799_RS18170 or galE or C799_RS07580 or C799_RS19080 or FE838_RS18800 or WP_016269121.1 or FE838_RS20385

15. UDP-N-Acetylglucosamine Diphosphorylase (UAGDP), EC 2.7.7.23
   N-Acetyl-D-glucosamine 1-phosphate + H+ + UTP -> Diphosphate + UDP-N-acetyl-alpha-D-glucosamine(2-)  (cytosol)
   Genes: 1235785.3.695_5_4.peg

16. UDP-N-acetylglucosamine 2-epimerase (UAG2E), EC 5.1.3.14
   UDP-N-acetyl-alpha-D-glucosamine(2-) <-> UDP-N-acetyl-D-mannosamine  (cytosol)
   Genes: C799_RS19195 or wecB or C799_RS07305 or WP_016269025.1 or WP_016267351.1 or C799_RS16160

17. UDP-N-acetyl-D-mannosamine oxidoreductase (UACMAMO), EC 1.1.1.336
   H2O + 2 NAD+ + UDP-N-acetyl-D-mannosamine -> 3 H+ + 2 NADH + UDP-N-acetyl-D-mannosaminouronate  (cytosol)
   Genes: C799_RS07300

18. UDP-N-Acetylglucosamine 4-Epimerase (UAG4E), EC 5.1.3.7
   UDP-N-acetyl-alpha-D-glucosamine(2-) <-> UDP-N-acetyl-D-galactosamine(2-)  (cytosol)
   Genes: C799_RS07580 or galE or C799_RS18170 or C799_RS19080 or FE838_RS18800 or WP_016269121.1 or FE838_RS20385

19. UDP-N-acetylglucosamine acyltransferase (UAGAAT), EC 2.3.1.129
   (R)-3-Hydroxytetradecanoyl-[acyl-carrier protein] + UDP-N-acetyl-alpha-D-glucosamine(2-) <-> acyl carrier protein + UDP-3-O-(3-hydroxytetradecanoyl)-N-acetylglucosamine  (cytosol)
   Genes: lpxA or C799_RS05570 or C799_RS10945 or lpxA

20. UDP-N-acetylglucosamine 1-carboxyvinyltransferase (EC 2.5.1.7) (UAGCVT_r)
   Phosphoenolpyruvate + UDP-N-acetyl-alpha-D-glucosamine(2-) <-> phosphate + UDP-N-acetyl-3-O-(1-carboxyvinyl)-D-glucosamine  (cytosol)
   Genes: C799_RS02755 or WP_008761106.1

21. UDPgalactopyranose mutase (UDPGALM), EC 5.4.99.9
   UDP-D-galactose(2-) -> UDP-D-galacto-1,4-furanose  (cytosol)
   Genes: WP_008767060.1 or C799_RS01500